photosynthetic 3-hydroxybutanoate biosynthesis (engineered) in an organism or community that the file does not name
Subsystem of output_pathwaytools_LF82 (PaulineGHG/aucomana), a genome-scale metabolic model of an organism or community that the file does not name. It holds 3 reactions and 4 genes.

- 2-phospho-D-glycerate ⇌ H2O + phosphoenolpyruvate in the cytosol. enolase, encoded by LF82_0562.
- H+ + phosphoenolpyruvate + ADP → pyruvate + ATP in the cytosol. Pyruvate kinase II, encoded by (LF82_1789) or (LF82_1790).
- 2-phospho-D-glycerate ⇌ 3-phospho-D-glycerate in the cytosol. phosphoglycerate mutase gpmB, encoded by LF82_3719.